One subsystem of AGORA2 Staphylococcus epidermidis VCU028, a genome-scale metabolic model of Staphylococcus epidermidis VCU028, version 2.01: 20 reactions and 29 genes.

1. aconitase (half-reaction A, Citrate hydro-lyase), EC 4.2.1.3
   Citrate <=> cis-Aconitate + H2O  (cytosol)
   Genes: unknown gene and (WP_002456207.1 or SEVCU028_RS06165)

2. aconitase (half-reaction B, Isocitrate hydro-lyase), EC 4.2.1.3
   cis-Aconitate + H2O <=> Isocitrate  (cytosol)
   Genes: (SEVCU028_RS06165 or WP_002456207.1) and unknown gene

3. Isocitrate Dehydrogenase (NADP), EC 1.1.1.42
   Isocitrate + NADP+ => 2-Oxoglutarate + CO2 + NADPH  (cytosol)
   Genes: 904317.3.390_7.peg

4. 2-oxoglutarate dehydrogenase, EC 1.2.4.2
   2-Oxoglutarate + H+ + Thiamine diphosphate => 3-Carboxy-1-hydroxypropyl-ThPP + CO2  (cytosol)
   Genes: 904317.3.2241_12.peg or 904317.3.2242_11.peg

5. 3-Carboxy-1-hydroxypropyl-ThPP:lipoamide, EC 1.2.4.2
   3-Carboxy-1-hydroxypropyl-ThPP + lipoamide <=> S-Succinyldihydrolipoamide + Thiamine diphosphate  (cytosol)
   Genes: 904317.3.2241_12.peg or 904317.3.2242_11.peg

6. Oxaloacetate synthase, reversible, EC 2.3.3.1, 2.3.3.3, 4.1.3.7
   Citrate + CoA + H+ <=> Acetyl-CoA + H2O + Oxaloacetate  (cytosol)
   Genes: 904317.3.391.peg

7. Malate Dehydrogenase, EC 1.1.1.299, 1.1.1.37
   L-malate + NAD+ <=> H+ + NADH + Oxaloacetate  (cytosol)
   Genes: 904317.3.718_38.peg

8. ITP oxaloacetate carboxy lyase adding ITP phosphoenolpyruvate forming, irreversible
   ITP(3-) + Oxaloacetate => CO2 + IDP(3-) + Phosphoenolpyruvate  (cytosol)
   Genes: WP_001830125.1 or SEVCU028_RS06870

9. phosphoenolpyruvate carboxykinase, EC 4.1.1.49
   ATP + Oxaloacetate => ADP + CO2 + Phosphoenolpyruvate  (cytosol)
   Genes: 904317.3.479_20.peg

10. succinate dehyrdogenase, EC 1.3.99.1
   FADH2 + Ubiquinone-8 <=> FAD + Ubiquinol-8  (cytosol)
   Genes: (SEVCU028_RS06640 and (SEVCU028_RS06635 or sdhA)) or SEVCU028_RS06630

11. fumarate reductase, EC 1.3.99.1
   Fumarate + Ubiquinol-8 => Ubiquinone-8 + Succinate  (cytosol)

12. succinate dehydrogenase
   FAD + Succinate => FADH2 + Fumarate  (cytosol)
   Genes: (SEVCU028_RS06635 or sdhA) and SEVCU028_RS06640 and SEVCU028_RS06630

13. Fumarase, EC 4.2.1.2
   Fumarate + H2O <=> L-malate  (cytosol)
   Genes: 904317.3.513_36.peg

14. (S)-Malate:FAD oxidoreductase, irreversible
   FAD + L-malate => FADH2 + Oxaloacetate  (cytosol)
   Genes: WP_002468760.1 or lqo or WP_002456641.1 or SEVCU028_RS00390 or SEVCU028_RS10950 or SEVCU028_RS01685 or SEVCU028_RS01255

15. Malate dehydrogenase (ubiquinone 8 as acceptor), EC 1.1.5.4
   L-malate + Ubiquinone-8 => Oxaloacetate + Ubiquinol-8  (cytosol)
   Genes: 904317.3.1998_40.peg or 904317.3.2259_40.peg

16. Malate dehydrogenase (menaquinone 8 as acceptor), EC 1.1.5.4
   L-malate + Menaquinone 8 => Menaquinol 8 + Oxaloacetate  (cytosol)
   Genes: 904317.3.1998_40.peg or 904317.3.2259_40.peg

17. succinate dehydrogenase (irreversible), EC 1.3.5.2
   Ubiquinone-8 + Succinate => Fumarate + Ubiquinol-8  (cytosol)
   Genes: 904317.3.967_28.peg or 904317.3.968_27.peg or 904317.3.969_32.peg

18. succinate dehydrogenase (irreversible) (menaquinone8)
   Menaquinone 8 + Succinate => Fumarate + Menaquinol 8  (cytosol)
   Genes: 904317.3.967_28.peg or 904317.3.968_27.peg or 904317.3.969_32.peg

19. succinyl-CoA synthetase (ADP-forming), EC 6.2.1.5
   ATP + CoA + Succinate <=> ADP + phosphate + Succinyl-CoA  (cytosol)
   Genes: 904317.3.885_20.peg or 904317.3.886_21.peg

20. succinyl-CoA:enzyme N6-(dihydrolipoyl)lysine S-succinyltransferase, irreversible
   dihydrolipoamide + Succinyl-CoA => S-Succinyldihydrolipoamide + CoA  (cytosol)
   Genes: 904317.3.2241_12.peg or 904317.3.2242_11.peg

Subsystem: Citric acid cycle